Pathway: Metabolic pathways - Gossypium arboreum (tree cotton) (part 12 of 14)
KEGG pathway gab01100
Organism: Gossypium arboreum (tree cotton) (Eukaryotes > Plants > Eudicots > Mallow family)
Derived from the reference map by orthology, which does not show that the pathway is active here.

Further reactions:
  Very-long-chain acyl-CoA <=> Very-long-chain trans-2,3-dehydroacyl-CoA. Very-long-chain acyl-CoA + NADP+ <=> Very-long-chain trans-2,3-dehydroacyl-CoA + NADPH + H+ (R10828, EC 1.3.1.93). Catalysed by very-long-chain enoyl-CoA reductase: 108458231, 108464425.
  1,3-Diaminopropane <=> 3-Aminopropanal. 1,3-Diaminopropane + Oxygen + H2O <=> 3-Aminopropanal + Ammonia + Hydrogen peroxide (R03139, EC 1.4.3.21). Catalysed by primary-amine oxidase: 108449979, 108456180, 108470078, 108474368, 108479511, 108482396, 108482850.
  (S)-4-Hydroxymandelonitrile <=> Dhurrin. Dhurrin + H2O <=> (S)-4-Hydroxymandelonitrile + beta-D-Glucose (R10035, EC 3.2.1.21). Catalysed by beta-glucosidase: 108451798, 108461195, 108466917, 108468374, 108472058; beta-glucosidase: 108453352, 108457296, 108463650, 108470764, 108472448, 108486426, 108488504, 108489524; beta-glucosidase: 108457027, 108457492, 108461628, 108466309, 108466314, 108476984, 108485723, 108487343, 108488164, 108488453.
  Sphinganine <=> Sphinganine 1-phosphate. ATP + Sphinganine <=> ADP + Sphinganine 1-phosphate (R02976, EC 2.7.1.91). Catalysed by sphingosine kinase: 108452020, 108487105.
  Sphinganine 1-phosphate <=> Ethanolamine phosphate. Sphinganine 1-phosphate <=> Ethanolamine phosphate + Hexadecanal (R02464, EC 4.1.2.27). Catalysed by sphinganine-1-phosphate aldolase: 108461878.
  Sphinganine <=> Dihydroceramide. Dihydroceramide + H2O <=> Fatty acid + Sphinganine (R06518, EC 3.5.1.23). Catalysed by neutral ceramidase: 108450940, 108467113, 108483172, 108489231.
  Dihydroceramide <=> Phytoceramide. Dihydroceramide + 2 Ferrocytochrome b5 + Oxygen + 2 H+ <=> Phytoceramide + 2 Ferricytochrome b5 + H2O (R06526, EC 1.14.18.5). Catalysed by sphinganine C4-monooxygenase: 108465539, 108466907, 108474720, 108478644, 108479565, 108486385.
  Sphinganine <=> Phytosphingosine. Sphinganine + 2 Ferrocytochrome b5 + Oxygen + 2 H+ <=> Phytosphingosine + 2 Ferricytochrome b5 + H2O (R06525, EC 1.14.18.5). Catalysed by sphinganine C4-monooxygenase: 108465539, 108466907, 108474720, 108478644, 108479565, 108486385.
  Phytosphingosine <=> Phytoceramide. Phytoceramide + H2O <=> Fatty acid + Phytosphingosine (R06528, EC 3.5.1.23). Catalysed by neutral ceramidase: 108450940, 108467113, 108483172, 108489231.
  N-Acylsphingosine <=> Ceramide 1-phosphate. ATP + N-Acylsphingosine <=> ADP + Ceramide 1-phosphate (R01495, EC 2.7.1.138). Catalysed by ceramide kinase: 108479319.
  N-Acylsphingosine <=> Glucosylceramide. Glucosylceramide + H2O <=> D-Glucose + N-Acylsphingosine (R01498, EC 3.2.1.45). Catalysed by non-lysosomal glucosylceramidase: 108456930, 108464583, 108470155, 108476610.
  S-(Hydroxymethyl)glutathione <=> S-Formylglutathione. S-(Hydroxymethyl)glutathione + NAD+ <=> S-Formylglutathione + NADH + H+ (R06983, EC 1.1.1.284). Catalysed by S-(hydroxymethyl)glutathione dehydrogenase / alcohol dehydrogenase: 108456775, 108462286, 108462287, 108463947, 108467182, 108483324, 108485391, 108486524.
  S-Formylglutathione <=> Formate. S-Formylglutathione + H2O <=> Formate + Glutathione (R00527, EC 3.1.2.12). Catalysed by S-formylglutathione hydrolase: 108460655.
  (GlcNAc)2 (Man)5 (Asn)1 <=> (GlcNAc)3 (Man)5 (Asn)1. UDP-N-acetyl-D-glucosamine + G00012 <=> UDP + G00013 (R05983, EC 2.4.1.101). Catalysed by alpha-1,3-mannosyl-glycoprotein beta-1,2-N-acetylglucosaminyltransferase: 108479923.
  D-Galacturonate <=> 1-Phospho-alpha-D-galacturonate. ATP + D-Galacturonate <=> ADP + 1-Phospho-alpha-D-galacturonate (R01980, EC 2.7.1.44). Catalysed by galacturonokinase: 108453403.
  Molybdoenzyme molybdenum cofactor <=> Thio-molybdenum cofactor. Molybdoenzyme molybdenum cofactor + L-Cysteine + Reduced acceptor + H+ <=> Thio-molybdenum cofactor + L-Alanine + H2O + Acceptor (R11583, EC 2.8.1.9). Catalysed by molybdenum cofactor sulfurtransferase: 108483764.
  Dopamine <=> 3,4-Dihydroxyphenylacetaldehyde. Dopamine + H2O + Oxygen <=> 3,4-Dihydroxyphenylacetaldehyde + Ammonia + Hydrogen peroxide (R04300, EC 1.4.3.21). Catalysed by primary-amine oxidase: 108449979, 108456180, 108470078, 108474368, 108479511, 108482396, 108482850.
  gamma-L-Glutamyl-L-cysteine <=> 5-Oxoproline + L-Cysteine (R02743, EC 4.3.2.9). Catalysed by gamma-glutamylcyclotransferase, plant: 108470497, 108484627, 108485529.
  5-Oxoproline <=> L-Glutamate. ATP + 5-Oxoproline + 2 H2O <=> ADP + Orthophosphate + L-Glutamate (R00251, EC 3.5.2.9). Catalysed by 5-oxoprolinase (ATP-hydrolysing): 108475460.
  Propanoate <=> Propanoyl-CoA. ATP + Propanoate + CoA <=> AMP + Diphosphate + Propanoyl-CoA (R00925, EC 6.2.1.1). Catalysed by acetyl-CoA synthetase: 108457683, 108486620.
  D-Tagatose 6-phosphate <=> D-Tagatose 1,6-bisphosphate. D-Tagatose 6-phosphate + ATP <=> D-Tagatose 1,6-bisphosphate + ADP (R03236, EC 2.7.1.11). Catalysed by 6-phosphofructokinase 1: 108453724, 108459956, 108461379, 108462462, 108466449, 108485440, 108486422, 108486656.
  D-Tagatose 6-phosphate <=> D-Tagatose 1,6-bisphosphate. CTP + D-Tagatose 6-phosphate <=> CDP + D-Tagatose 1,6-bisphosphate (R03237, EC 2.7.1.11). Catalysed by 6-phosphofructokinase 1: 108453724, 108459956, 108461379, 108462462, 108466449, 108485440, 108486422, 108486656.
  D-Tagatose 6-phosphate <=> D-Tagatose 1,6-bisphosphate. UTP + D-Tagatose 6-phosphate <=> UDP + D-Tagatose 1,6-bisphosphate (R03238, EC 2.7.1.11). Catalysed by 6-phosphofructokinase 1: 108453724, 108459956, 108461379, 108462462, 108466449, 108485440, 108486422, 108486656.
  D-Tagatose 6-phosphate <=> D-Tagatose 1,6-bisphosphate. ITP + D-Tagatose 6-phosphate <=> IDP + D-Tagatose 1,6-bisphosphate (R03239, EC 2.7.1.11). Catalysed by 6-phosphofructokinase 1: 108453724, 108459956, 108461379, 108462462, 108466449, 108485440, 108486422, 108486656.
  D-myo-Inositol 1,4,5-trisphosphate <=> 1D-myo-Inositol 1,4-bisphosphate. D-myo-Inositol 1,4,5-trisphosphate + H2O <=> 1D-myo-Inositol 1,4-bisphosphate + Orthophosphate (R03394, EC 3.1.3.56). Catalysed by type I inositol polyphosphate 5-phosphatase IP5P1/2: 108469916.
  1D-myo-Inositol 1,4-bisphosphate <=> myo-Inositol 4-phosphate. 1D-myo-Inositol 1,4-bisphosphate + H2O <=> myo-Inositol 4-phosphate + Orthophosphate (R03393, EC 3.1.3.57). Catalysed by 3'(2'), 5'-bisphosphate nucleotidase / inositol polyphosphate 1-phosphatase: 108454499, 108454552, 108466233, 108489423.
  myo-Inositol 4-phosphate <=> myo-Inositol. myo-Inositol 4-phosphate + H2O <=> myo-Inositol + Orthophosphate (R01186, EC 3.1.3.25). Catalysed by myo-inositol-1(or 4)-monophosphatase: 108453281, 108453282; inositol-phosphate phosphatase / L-galactose 1-phosphate phosphatase: 108453651, 108460500; inositol-phosphate phosphatase / L-galactose 1-phosphate phosphatase / histidinol-phosphatase: 108474730.
  D-myo-Inositol 1,4,5-trisphosphate <=> 1D-myo-Inositol 1,3,4,5-tetrakisphosphate. 1D-myo-Inositol 1,3,4,5-tetrakisphosphate + H2O <=> D-myo-Inositol 1,4,5-trisphosphate + Orthophosphate (R03434, EC 3.1.3.62). Catalysed by multiple inositol-polyphosphate phosphatase / 2,3-bisphosphoglycerate 3-phosphatase: 108484036.
  1D-myo-Inositol 1,3,4,5-tetrakisphosphate <=> 1D-myo-Inositol 1,3,4-trisphosphate. ATP + 1D-myo-Inositol 1,3,4-trisphosphate <=> ADP + 1D-myo-Inositol 1,3,4,5-tetrakisphosphate (R03428, EC 2.7.1.159). Catalysed by inositol-1,3,4-trisphosphate 5/6-kinase / inositol-tetrakisphosphate 1-kinase: 108453113, 108454385, 108454783, 108463237, 108463901, 108466720, 108475927, 108475928, 108475929; inositol-1,3,4-trisphosphate 5/6-kinase: 108489530.
  D-myo-Inositol 1,4,5-trisphosphate <=> 1D-myo-Inositol 1,4,5,6-tetrakisphosphate. ATP + D-myo-Inositol 1,4,5-trisphosphate <=> ADP + 1D-myo-Inositol 1,4,5,6-tetrakisphosphate (R05800, EC 2.7.1.151). Catalysed by inositol-polyphosphate multikinase: 108456443, 108459957, 108476510.
  1D-myo-Inositol 1,4,5,6-tetrakisphosphate <=> 1D-myo-Inositol 1,3,4,5,6-pentakisphosphate. ATP + 1D-myo-Inositol 1,4,5,6-tetrakisphosphate <=> ADP + 1D-myo-Inositol 1,3,4,5,6-pentakisphosphate (R05801, EC 2.7.1.151). Catalysed by inositol-polyphosphate multikinase: 108456443, 108459957, 108476510.
  1D-myo-Inositol 3-phosphate <=> myo-Inositol. ATP + myo-Inositol <=> ADP + 1D-myo-Inositol 3-phosphate (R07279, EC 2.7.1.64). Catalysed by 1D-myo-inositol 3-kinase: 108454431.
  Agmatine <=> N-Carbamoylputrescine. Agmatine + H2O <=> N-Carbamoylputrescine + Ammonia (R01416, EC 3.5.3.12). Catalysed by agmatine deiminase: 108465858.
  N-Carbamoylputrescine <=> Putrescine. N-Carbamoylputrescine + H2O <=> Putrescine + CO2 + Ammonia (R01152, EC 3.5.1.53). Catalysed by N-carbamoylputrescine amidase: 108454311.
  4-Aminobutyraldehyde <=> 4-Aminobutanoate. 4-Aminobutyraldehyde + NADP+ + H2O <=> 4-Aminobutanoate + NADPH + H+ (R01986, EC 1.2.1.3). Catalysed by aldehyde dehydrogenase (NAD+): 108452532, 108454985, 108458013, 108465053, 108466978, 108470750, 108474904, 108477187, 108479632, 108486541; aldehyde dehydrogenase family 7 member A1: 108473666.
  4-Aminobutyraldehyde <=> 4-Aminobutanoate. 4-Aminobutyraldehyde + NAD+ + H2O <=> 4-Aminobutanoate + NADH + H+ (R02549, EC 1.2.1.3). Catalysed by aldehyde dehydrogenase (NAD+): 108452532, 108454985, 108458013, 108465053, 108466978, 108470750, 108474904, 108477187, 108479632, 108486541; aldehyde dehydrogenase family 7 member A1: 108473666.
  N-Methylputrescine <=> 1-Methylpyrrolinium. N-Methylputrescine + Oxygen + H+ <=> 1-Methylpyrrolinium + Hydrogen peroxide + Ammonia (R04027, EC 1.4.3.21). Catalysed by primary-amine oxidase: 108449979, 108456180, 108470078, 108474368, 108479511, 108482396, 108482850.
  Spermidine <=> 1,3-Diaminopropane + 4-Aminobutyraldehyde. Spermidine + Oxygen + H2O <=> 1,3-Diaminopropane + 4-Aminobutyraldehyde + Hydrogen peroxide (R01914, EC 1.5.3.14). Catalysed by polyamine oxidase: 108469208, 108469837.
  Spermidine <=> Putrescine. Spermidine + Oxygen + H2O <=> Putrescine + 3-Aminopropanal + Hydrogen peroxide (R09077, EC 1.5.3.17). Catalysed by polyamine oxidase: 108469685, 108483444.
  3,4-Dihydroxymandelaldehyde <=> 3,4-Dihydroxyphenylethyleneglycol. 3,4-Dihydroxyphenylethyleneglycol + NAD+ <=> 3,4-Dihydroxymandelaldehyde + NADH + H+ (R04880, EC 1.1.1.1). Catalysed by alcohol dehydrogenase: 108468814, 108476046; S-(hydroxymethyl)glutathione dehydrogenase / alcohol dehydrogenase: 108456775, 108462286, 108462287, 108463947, 108467182, 108483324, 108485391, 108486524; alcohol dehydrogenase class-P: 108460632, 108470699, 108473637, 108475420, 108476384.
  L-Glutamate 5-semialdehyde <=> L-Glutamate. L-Glutamate 5-semialdehyde + NAD+ + H2O <=> L-Glutamate + NADH + H+ (R00245, EC 1.2.1.88). Catalysed by 1-pyrroline-5-carboxylate dehydrogenase: 108483494.
  3'-Phosphoadenylyl sulfate <=> Adenylyl sulfate. 3'-Phosphoadenylyl sulfate + H2O <=> Adenylyl sulfate + Orthophosphate (R00508, EC 3.1.3.7). Catalysed by 3'(2'), 5'-bisphosphate nucleotidase: 108452018, 108480737, 108485973, 108489421; 3'(2'), 5'-bisphosphate nucleotidase / inositol polyphosphate 1-phosphatase: 108454499, 108454552, 108466233, 108489423.
  alpha-D-Galactose 1-phosphate <=> UDP-alpha-D-galactose. UTP + alpha-D-Galactose 1-phosphate <=> Diphosphate + UDP-alpha-D-galactose (R00502, EC 2.7.7.64). Catalysed by UDP-sugar pyrophosphorylase: 108462975, 108467534.
  UDP-L-arabinose <=> UDP-L-arabinofuranose (R09009, EC 5.4.99.30). Catalysed by reversibly glycosylated polypeptide / UDP-arabinopyranose mutase: 108455757, 108457899, 108460615, 108461695, 108464294, 108465866, 108467498, 108469903, 108472055, 108472440, 108472829.
  Arabinan <=> L-Arabinose. Arabinan + H2O <=> Arabinan + L-Arabinose (R01762, EC 3.2.1.55). Catalysed by alpha-L-arabinofuranosidase: 108467026.
  UDP-D-galacturonate <=> Pectin. n UDP-D-galacturonate <=> n UDP + Pectin (R05191, EC 2.4.1.43). Catalysed by alpha-1,4-galacturonosyltransferase: 108452966, 108455062, 108456040, 108456237, 108457456, 108457673, 108460314, 108460392, 108460947, 108461333, 108462831, 108468643, 108469226, 108469995, 108473842, 108473892, 108476579, 108481305, 108489500.
  Lactose <=> alpha-D-Glucose + D-Galactose. Lactose + H2O <=> alpha-D-Glucose + D-Galactose (R01678, EC 3.2.1.23). Catalysed by beta-galactosidase: 108486379; beta-galactosidase: 108452250.
  UDP-alpha-D-galactose <=> alpha-D-Galactosyl-(1->3)-1D-myo-inositol. UDP-alpha-D-galactose + myo-Inositol <=> UDP + alpha-D-Galactosyl-(1->3)-1D-myo-inositol (R01192, EC 2.4.1.123). Catalysed by inositol 3-alpha-galactosyltransferase: 108455217, 108462909, 108463274, 108463498, 108472415, 108484271.
  alpha-D-Galactosyl-(1->3)-1D-myo-inositol <=> Raffinose. alpha-D-Galactosyl-(1->3)-1D-myo-inositol + Sucrose <=> myo-Inositol + Raffinose (R02411, EC 2.4.1.82). Catalysed by raffinose synthase: 108456198, 108458088, 108461138, 108469558, 108483135, 108484601, 108488653.
  Raffinose <=> Sucrose. Raffinose + H2O <=> D-Galactose + Sucrose (R01103, EC 3.2.1.22). Catalysed by alpha-galactosidase: 108455123, 108457914, 108464386, 108474983, 108487221, 108489303.
  Raffinose <=> Melibiose. Raffinose + H2O <=> Melibiose + D-Fructose (R02410, EC 3.2.1.26). Catalysed by beta-fructofuranosidase: 108455766, 108456599, 108464895, 108466496, 108468762, 108473423, 108473424, 108474674, 108479265, 108479892, 108480928.
  Melibiose <=> D-Glucose. Melibiose + H2O <=> D-Galactose + D-Glucose (R01101, EC 3.2.1.22). Catalysed by alpha-galactosidase: 108455123, 108457914, 108464386, 108474983, 108487221, 108489303.
  Raffinose <=> Stachyose. alpha-D-Galactosyl-(1->3)-1D-myo-inositol + Raffinose <=> myo-Inositol + Stachyose (R03418, EC 2.4.1.67). Catalysed by stachyose synthetase: 108478514.
  Stachyose <=> D-Gal alpha 1->6D-Gal alpha 1->6D-Glucose. Stachyose + H2O <=> D-Gal alpha 1->6D-Gal alpha 1->6D-Glucose + D-Fructose (R03635, EC 3.2.1.26). Catalysed by beta-fructofuranosidase: 108455766, 108456599, 108464895, 108466496, 108468762, 108473423, 108473424, 108474674, 108479265, 108479892, 108480928.
  D-Gal alpha 1->6D-Gal alpha 1->6D-Glucose <=> D-Galactose. D-Gal alpha 1->6D-Gal alpha 1->6D-Glucose + H2O <=> D-Galactose + Melibiose (R05549, EC 3.2.1.22). Catalysed by alpha-galactosidase: 108455123, 108457914, 108464386, 108474983, 108487221, 108489303.
  Raffinose <=> Stachyose. Stachyose + H2O <=> Raffinose + D-Galactose (R03634, EC 3.2.1.22). Catalysed by alpha-galactosidase: 108455123, 108457914, 108464386, 108474983, 108487221, 108489303.
  1-Alkyl-2-acylglycerol <=> 1-Alkyl-2-acylglycerophosphoethanolamine. CDP-ethanolamine + 1-Alkyl-2-acylglycerol <=> CMP + 1-Alkyl-2-acylglycerophosphoethanolamine (R06364, EC 2.7.8.1). Catalysed by ethanolaminephosphotransferase: 108459440, 108463031, 108480178, 108487240, 128290406.
  sn-Glycerol 3-phosphate <=> Glycerol. sn-Glycerol 3-phosphate + H2O <=> Glycerol + Orthophosphate (R00841, EC 3.1.3.21). Catalysed by (DL)-glycerol-3-phosphatase: 108484285.
  sn-Glycerol 3-phosphate <=> Glycerone phosphate. sn-Glycerol 3-phosphate + NAD+ <=> Glycerone phosphate + NADH + H+ (R00842, EC 1.1.1.8). Catalysed by glycerol-3-phosphate dehydrogenase (NAD+): 108454130, 108454172, 108458282, 108458504, 108483916.
  sn-Glycerol 3-phosphate <=> Glycerol. ATP + Glycerol <=> ADP + sn-Glycerol 3-phosphate (R00847, EC 2.7.1.30). Catalysed by glycerol kinase: 108486443.
  sn-Glycerol 3-phosphate <=> Glycerone phosphate. sn-Glycerol 3-phosphate + FAD <=> Glycerone phosphate + FADH2 (R00848, EC 1.1.5.3). Catalysed by glycerol-3-phosphate dehydrogenase: 108458456, 108484023.
  2-Acetyl-1-alkyl-sn-glycero-3-phosphocholine <=> 1-Organyl-2-lyso-sn-glycero-3-phosphocholine. Acetyl-CoA + 1-Organyl-2-lyso-sn-glycero-3-phosphocholine <=> CoA + 2-Acetyl-1-alkyl-sn-glycero-3-phosphocholine (R03437, EC 2.3.1.67). Catalysed by lysophosphatidylcholine acyltransferase / lyso-PAF acetyltransferase: 108450790, 108458161, 108474290, 108483318, 108484719; lysophospholipid acyltransferase: 108453439, 108476880, 108480751, 108483717, 108487943, 108489215.
  1-Organyl-2-lyso-sn-glycero-3-phosphocholine <=> 1-Radyl-2-acyl-sn-glycero-3-phosphocholine. Acyl-CoA + 1-Organyl-2-lyso-sn-glycero-3-phosphocholine <=> CoA + 1-Radyl-2-acyl-sn-glycero-3-phosphocholine (R03438, EC 2.3.1.23). Catalysed by lysophosphatidylcholine acyltransferase / lyso-PAF acetyltransferase: 108450790, 108458161, 108474290, 108483318, 108484719.
  1-Organyl-2-lyso-sn-glycero-3-phosphocholine <=> 1-Radyl-2-acyl-sn-glycero-3-phosphocholine. 1-Radyl-2-acyl-sn-glycero-3-phosphocholine + H2O <=> 1-Organyl-2-lyso-sn-glycero-3-phosphocholine + Carboxylate (R07387, EC 3.1.1.4). Catalysed by secretory phospholipase A2: 108449944; TAG lipase / steryl ester hydrolase / phospholipase A2 / LPA acyltransferase: 108464131.
  1,2-Diacyl-sn-glycerol <=> Phosphatidate. ATP + 1,2-Diacyl-sn-glycerol <=> ADP + Phosphatidate (R02240, EC 2.7.1.107). Catalysed by diacylglycerol kinase (ATP): 108452887, 108454532, 108464241, 108468142, 108477360, 108479835, 108480996, 108485443.
  1,2-Diacyl-3-beta-D-galactosyl-sn-glycerol <=> 1,2-Diacyl-sn-glycerol. UDP-alpha-D-galactose + 1,2-Diacyl-sn-glycerol <=> UDP + 1,2-Diacyl-3-beta-D-galactosyl-sn-glycerol (R02691, EC 2.4.1.46). Catalysed by 1,2-diacylglycerol 3-beta-galactosyltransferase: 108450048, 108463142, 108477428, 108486783.
  1,2-Diacyl-sn-glycerol <=> Triacylglycerol. Phospholipid + 1,2-Diacyl-sn-glycerol <=> Lysophospholipid + Triacylglycerol (R05333, EC 2.3.1.158). Catalysed by phospholipid:diacylglycerol acyltransferase: 108456991, 108458391, 108470153, 108474009, 108480395, 108485128.
  1,2-Diacyl-3-beta-D-galactosyl-sn-glycerol <=> Digalactosyl-diacylglycerol. 1,2-Diacyl-3-beta-D-galactosyl-sn-glycerol + UDP-alpha-D-galactose <=> Digalactosyl-diacylglycerol + UDP (R04469, EC 2.4.1.241). Catalysed by digalactosyldiacylglycerol synthase: 108463914, 108470625, 108470808.
  1,2-Diacyl-3-beta-D-galactosyl-sn-glycerol <=> 1,2-Diacyl-3-O-[beta-D-galactosyl-(1->6)-beta-D-galactosyl]-sn-glycerol. 2 1,2-Diacyl-3-beta-D-galactosyl-sn-glycerol <=> 1,2-Diacyl-3-O-[beta-D-galactosyl-(1->6)-beta-D-galactosyl]-sn-glycerol + 1,2-Diacyl-sn-glycerol (R04472, EC 2.4.1.184). Catalysed by galactolipid galactosyltransferase: 108454305.
  (6E)-8-Hydroxygeraniol <=> (6E)-8-Oxogeranial. (6E)-8-Hydroxygeraniol + 2 NADP+ <=> (6E)-8-Oxogeranial + 2 NADPH + 2 H+ (R08499, EC 1.1.1.324). Catalysed by 8-hydroxygeraniol dehydrogenase: 108462294, 108466633, 108472514, 108474204, 108478314, 108478630.
  delta-Carotene <=> epsilon-Carotene (R07840, EC 5.5.1.18). Catalysed by lycopene epsilon-cyclase: 108472621, 108484196.
  3-(Methylthio)propanoate <=> 1,2-Dihydroxy-5-(methylthio)pent-1-en-3-one. 1,2-Dihydroxy-5-(methylthio)pent-1-en-3-one + Oxygen <=> 3-(Methylthio)propanoate + Formate + CO (R07363, EC 1.13.11.53). Catalysed by 1,2-dihydroxy-3-keto-5-methylthiopentene dioxygenase: 108450100, 108474605.
  Phytic acid <=> 1-Diphosinositol pentakisphosphate. ATP + Phytic acid <=> ADP + 1-Diphosinositol pentakisphosphate (R05799, EC 2.7.4.24). Catalysed by inositol-hexakisphosphate/diphosphoinositol-pentakisphosphate 1-kinase: 108456895, 108460256.
  5-PP-InsP5 <=> 1D-myo-Inositol 1,5-bis(diphosphate) 2,3,4,6-tetrakisphosphate. ATP + 5-PP-InsP5 <=> ADP + 1D-myo-Inositol 1,5-bis(diphosphate) 2,3,4,6-tetrakisphosphate (R08964, EC 2.7.4.24). Catalysed by inositol-hexakisphosphate/diphosphoinositol-pentakisphosphate 1-kinase: 108456895, 108460256.
  Pelargonidin <=> Pelargonidin 3-O-glucoside + UDP. Pelargonidin + UDP-glucose <=> Pelargonidin 3-O-glucoside + UDP (R06534, EC 2.4.1.115). Catalysed by anthocyanidin 3-O-glucosyltransferase: 108466937.
  Lactosylceramide <=> Globotriaosylceramide. H2O + Globotriaosylceramide <=> D-Galactose + Lactosylceramide (R05961, EC 3.2.1.22). Catalysed by alpha-galactosidase: 108455123, 108457914, 108464386, 108474983, 108487221, 108489303.
  Globotriaosylceramide <=> Globoside. H2O + Globoside <=> N-Acetyl-D-galactosamine + Globotriaosylceramide (R05963, EC 3.2.1.52). Catalysed by hexosaminidase: 108460902, 108471148, 108480282, 108488005, 108488895.
  Globoside <=> IV4-alpha-Gal-Gb4Cer. UDP-D-galactose + Globoside <=> UDP + IV4-alpha-Gal-Gb4Cer (R11376, EC 2.4.1.228). Catalysed by lactosylceramide 4-alpha-galactosyltransferase: 108456221, 108458268, 108459467, 108485691, 108488674.
  NORint <=> NOR2 antigen. UDP-D-galactose + NORint <=> UDP + NOR2 antigen (R11377, EC 2.4.1.228). Catalysed by lactosylceramide 4-alpha-galactosyltransferase: 108456221, 108458268, 108459467, 108485691, 108488674.
  GM2 <=> GM1. GM1 + H2O <=> GM2 + D-Galactose (R06010, EC 3.2.1.23). Catalysed by beta-galactosidase: 108452250.
  GM3 <=> GM2. GM2 + H2O <=> GM3 + N-Acetyl-D-galactosamine (R06004, EC 3.2.1.52). Catalysed by hexosaminidase: 108460902, 108471148, 108480282, 108488005, 108488895.
  Pectate <=> D-Galacturonate. Pectate + H2O <=> D-Galacturonate + Pectate (R01982, EC 3.2.1.15, 3.2.1.67). Catalysed by polygalacturonase: 108455158, 108455163, 108456002, 108456094, 108459561, 108459660, 108462369, 108463513, 108463516, 108463522, 108463539, 108463602, 108468433, 108471912, 108477496, 108484850, 108488326, 108488329, 108488725; galacturan 1,4-alpha-galacturonidase: 108451058, 108451120, 108452405, 108452665, 108452693, 108452708, 108452710, 108452820, 108455076, 108455077, 108455144, 108462609, 108463671, 108465218, 108465414, 108466062, 108466178, 108466243, 108466863, 108471630, 108473202, 108473940, 108474157, 108474922, 108477666, 108479467, 108481373, 108481671, 108487871, 108488372, 108488530, 108488807, 108488829.
  Pectate <=> 4-(4-Deoxy-alpha-D-gluc-4-enuronosyl)-D-galacturonate. Pectate <=> 4-(4-Deoxy-alpha-D-gluc-4-enuronosyl)-D-galacturonate + Pectate (R02361, EC 4.2.2.2). Catalysed by pectate lyase: 108451299, 108451300, 108451893, 108452347, 108452457, 108452557, 108454131, 108455066, 108455156, 108457067, 108457162, 108459455, 108460565, 108463557, 108464484, 108466606, 108467184, 108469529, 108471652, 108473078, 108474619, 108475281, 108477117, 108478431, 108479087, 108479088, 108479606, 108480308, 108480511, 108481829, 108482552, 108483472, 108485039, 108485063, 108485208, 108486033, 108486586, 108486894, 108487209, 108489417, 108489711.
  Phosphatidylethanolamine <=> Phosphatidate. Phosphatidylethanolamine + H2O <=> Ethanolamine + Phosphatidate (R02051, EC 3.1.4.4). Catalysed by phospholipase D1/2: 108450873, 108453753, 108459683, 108465824, 108466987, 108467620, 108472561, 108472652, 108473433, 108473621, 108478270, 108479386, 108480190, 108481929, 108483125, 108484051, 108485869, 108487029; phospholipase D3/4: 108469332, 108484788.
  Phosphatidylethanolamine <=> Phosphatidylserine. Phosphatidylethanolamine + L-Serine <=> Phosphatidylserine + Ethanolamine (R07376, EC 2.7.8.29). Catalysed by phosphatidylserine synthase 2: 108454295, 108476666.
  CDP-diacylglycerol <=> Phosphatidylglycerophosphate. CDP-diacylglycerol + sn-Glycerol 3-phosphate <=> CMP + Phosphatidylglycerophosphate (R01801, EC 2.7.8.5). Catalysed by CDP-diacylglycerol---glycerol-3-phosphate 3-phosphatidyltransferase: 108464260, 108484300.
  Phosphatidylglycerophosphate <=> Phosphatidylglycerol. Phosphatidylglycerophosphate + H2O <=> Phosphatidylglycerol + Orthophosphate (R02029, EC 3.1.3.27). Catalysed by phosphatidylglycerophosphatase: 108450405.
  CDP-diacylglycerol + Phosphatidylglycerol <=> Cardiolipin. Phosphatidylglycerol + CDP-diacylglycerol <=> Cardiolipin + CMP (R02030, EC 2.7.8.41). Catalysed by cardiolipin synthase (CMP-forming): 108484179.
  D-Glucose 6-phosphate <=> D-Glucose. ATP + D-Glucose <=> ADP + D-Glucose 6-phosphate (R00299, EC 2.7.1.1). Catalysed by hexokinase: 108452478, 108454357, 108458241, 108463991, 108479049, 108486157, 108488784, 108489843.
  D-Glucose 6-phosphate <=> D-Fructose 6-phosphate (R00771, EC 5.3.1.9). Catalysed by glucose-6-phosphate isomerase: 108483068, 108486643, 108489870.
  D-Glucose 6-phosphate <=> 1D-myo-Inositol 3-phosphate (R07324, EC 5.5.1.4). Catalysed by myo-inositol-1-phosphate synthase: 108467035, 108470283.
  Lactosylceramide <=> Glucosylceramide. Lactosylceramide + H2O <=> Glucosylceramide + D-Galactose (R03355, EC 3.2.1.23). Catalysed by beta-galactosidase: 108486379; beta-galactosidase: 108452250.
  Lactosylceramide sulfate <=> Gangliotriaosylceramide-II3 sulfate. Gangliotriaosylceramide-II3 sulfate + H2O <=> Lactosylceramide sulfate + N-Acetyl-D-galactosamine (R12963, EC 3.2.1.52). Catalysed by hexosaminidase: 108460902, 108471148, 108480282, 108488005, 108488895.
  Glutathione <=> Cys-Gly. Glutathione + H2O <=> Cys-Gly + L-Glutamate (R00494, EC 3.4.19.13). Catalysed by gamma-glutamyltranspeptidase / glutathione hydrolase / leukotriene-C4 hydrolase: 108465475, 108466564, 108479337, 108484181.
  Cys-Gly <=> Glycine + L-Cysteine. Cys-Gly + H2O <=> L-Cysteine + Glycine (R00899, EC 3.4.11.1, 3.4.11.2). Catalysed by leucyl aminopeptidase: 108464252, 108485078, 108486472; aminopeptidase N: 108483141.
  Glutathione <=> (5-L-Glutamyl)-L-amino acid. Glutathione + L-Amino acid <=> Cys-Gly + (5-L-Glutamyl)-L-amino acid (R01262, EC 2.3.2.2). Catalysed by gamma-glutamyltranspeptidase / glutathione hydrolase / leukotriene-C4 hydrolase: 108465475, 108466564, 108479337, 108484181.
  (5-L-Glutamyl)-L-amino acid <=> 5-Oxoproline. (5-L-Glutamyl)-L-amino acid <=> 5-Oxoproline + L-Amino acid (R03749, EC 4.3.2.9). Catalysed by gamma-glutamylcyclotransferase, plant: 108470497, 108484627, 108485529.
  Glutathione <=> R-S-Glutathione. RX + Glutathione <=> Halide + R-S-Glutathione (R03522, EC 2.5.1.18). Catalysed by glutathione S-transferase: 108450430, 108452836, 108454054, 108454055, 108454384, 108454924, 108455731, 108455969, 108455985, 108456230, 108457477, 108457951, 108459359, 108459388, 108461893, 108462151, 108463191, 108463234, 108463354, 108463395, 108463528, 108464259, 108464573, 108465640, 108465975, 108466075, 108468001, 108468199, 108468385, 108468560, 108469686, 108471845, 108472684, 108473827, 108473920, 108474729, 108474893, 108475314, 108475540, 108475548, 108475564, 108475580, 108475599, 108475621, 108475671, 108480247, 108482515, 108482878, 108483039, 108484778, 108487217, 108488022, 108488496, 108489765; glutathione dehydrogenase/transferase: 108458125, 108470682, 108480636.
  R-S-Glutathione <=> R-S-Cysteinylglycine. R-S-Glutathione + H2O <=> R-S-Cysteinylglycine + L-Glutamate (R03916, EC 2.3.2.2). Catalysed by gamma-glutamyltranspeptidase / glutathione hydrolase / leukotriene-C4 hydrolase: 108465475, 108466564, 108479337, 108484181.
  R-S-Cysteinylglycine <=> S-Substituted L-cysteine. R-S-Cysteinylglycine + H2O <=> S-Substituted L-cysteine + Glycine (R04951, EC 3.4.11.1, 3.4.11.2). Catalysed by leucyl aminopeptidase: 108464252, 108485078, 108486472; aminopeptidase N: 108483141.
  Glutathione disulfide <=> Glutathione. 2 Glutathione + NADP+ <=> Glutathione disulfide + NADPH + H+ (R00115, EC 1.8.1.7). Catalysed by glutathione reductase (NADPH): 108456914, 108464396, 108473553.
  Glutathione disulfide <=> Glutathione. Hydrogen peroxide + 2 Glutathione <=> Glutathione disulfide + 2 H2O (R00274, EC 1.11.1.9). Catalysed by glutathione peroxidase: 108454306, 108461590, 108469873, 108469951, 108470156, 108480705, 108483627.
  Glutathione disulfide <=> Glutathione. 2 Glutathione + ROOH <=> Glutathione disulfide + H2O + ROH (R12578, EC 1.11.1.27). Catalysed by peroxiredoxin 6: 108488386.
  Paragloboside <=> IV4Gala-nLc4-Cer. UDP-D-galactose + Paragloboside <=> UDP + IV4Gala-nLc4-Cer (R11375, EC 2.4.1.228). Catalysed by lactosylceramide 4-alpha-galactosyltransferase: 108456221, 108458268, 108459467, 108485691, 108488674.
  Dolichyl diphosphate <=> Dolichyl phosphate. Dolichyl diphosphate + H2O <=> Dolichyl phosphate + Orthophosphate (R01004, EC 3.6.1.43). Catalysed by dolichyldiphosphatase: 108462444, 108489285.
  Peptide <=> L-Proline. Peptide + H2O <=> L-Proline + Peptide (R00135, EC 3.4.11.5). Catalysed by proline iminopeptidase: 108479859.
  Pyridoxal <=> Pyridoxal phosphate. Pyridoxal phosphate + H2O <=> Pyridoxal + Orthophosphate (R00173, EC 3.1.3.74). Catalysed by pyridoxal phosphate phosphatase PHOSPHO2: 108451206, 108451207, 108451920, 108452280, 108485410, 108487514, 108488471.
  P1,P3-Bis(5'-adenosyl) triphosphate <=> ADP. P1,P3-Bis(5'-adenosyl) triphosphate + H2O <=> ADP + AMP (R00187, EC 3.6.1.29). Catalysed by bis(5'-adenosyl)-triphosphatase: 108465959.
